De Novo Triacylglycerol Biosynthesis TG(20:0/22:4(7Z,10Z,13Z,16Z)/20:4(8Z,11Z,14Z,17Z)) (SMP0152919, PW154588)

Organism: Bos taurus
Category: Metabolite Pathway / Metabolic
Propagated by homology from SMP0019313

Summary
A triglyceride (TG, triacylglycerol, TAG, or triacylglyceride) is an ester derived from glycerol and three fatty acids. Triglycerides are the main constituents of body fat in humans and other animals, as well as vegetable fat. They are also present in the blood to enable the bidirectional transference of adipose fat and blood glucose from the liver, and are a major component of human skin oils. (Wikipedia) De novo biosynthesis of triglycerides is also known as the phosphatidic acid pathway, and it is mainly associated with the liver and adipose tissue. All membrane-localized enzymes are coloured dark green in the image. First, dihydroxyacetone phosphate (or glycerone phosphate) from glycolysis is used by the cytosolic enzyme glycerol-3-phosphate dehydrogenase [NAD(+)] to synthesize sn-glycerol 3-phosphate. Second, the mitochondrial outer membrane enzyme glycerol-3-phosphate acyltransferase esterifies an acyl-group to the sn-1 position of sn-glycerol 3-phosphate to form 1-acyl-sn-glycerol 3-phosphate (lysophosphatidic acid or LPA). The next three steps are localized to the endoplasmic reticulum membrane. The enzyme 1-acyl-sn-glycerol-3-phosphate acyltransferase converts LPA into phosphatidic acid (1,2-diacyl-sn-glycerol 3-phosphate) by esterifying an acyl-group to the sn-2 position of the glycerol backbone. Next, magnesium-dependent phosphatidate phosphatase catalyzes the conversion of phosphatidic acid into diacylglycerol. Last, the enzyme diacylglycerol O-acyltransferase synthesizes triacylglycerol from diacylglycerol and a fatty acyl-CoA.

Proteins
Glycerol-3-phosphate dehydrogenase [NAD(+)], cytoplasmic (GPD1, Q5EA88)

Metabolites
Adrenoyl-CoA; Coenzyme A; DG(20:0/22:4(7Z,10Z,13Z,16Z)/0:0); Dihydroxyacetone phosphate; Eicosanoyl-CoA; Eicosatetraenoyl-CoA; Glycerol 3-phosphate; Hydrogen Ion; LysoPA(20:0/0:0); NAD; NADH; PA(20:0/22:4(7Z,10Z,13Z,16Z)); Phosphate; TG(20:0/22:4(7Z,10Z,13Z,16Z)/20:4(8Z,11Z,14Z,17Z)); Water

Reactions among these elements
1. Dihydroxyacetone phosphate + NADH => Glycerol 3-phosphate + NAD; enzyme: Glycerol-3-phosphate dehydrogenase [NAD(+)], cytoplasmic (GPD1)
2. Eicosanoyl-CoA + Glycerol 3-phosphate => Coenzyme A + LysoPA(20:0/0:0); enzyme: Glycerol-3-phosphate acyltransferase (GNPAT)
3. LysoPA(20:0/0:0) + Adrenoyl-CoA => Coenzyme A + PA(20:0/22:4(7Z,10Z,13Z,16Z)); enzyme: 1-Acyl-sn-glycerol-3-phosphate acyltransferase (AGPAT1)
4. PA(20:0/22:4(7Z,10Z,13Z,16Z)) + Water => DG(20:0/22:4(7Z,10Z,13Z,16Z)/0:0) + Phosphate; enzyme: Phosphatidate phosphatase
5. DG(20:0/22:4(7Z,10Z,13Z,16Z)/0:0) + Eicosatetraenoyl-CoA => TG(20:0/22:4(7Z,10Z,13Z,16Z)/20:4(8Z,11Z,14Z,17Z)) + Coenzyme A; enzyme: Diacylglycerol O-acyltransferase

References
PMID 16305752, PMID 16276094, PMID 11860120, PMID 19393038, PMID 11827942, PMID 12077321